One subsystem of AGORA2 Salmonella enterica subsp enterica serovar Enteritidis str CDC 2010K 1559, a genome-scale metabolic model of Salmonella enterica subsp enterica serovar Enteritidis str CDC 2010K 1559, version 2.01: 13 reactions and 13 genes.

1. pyridoxine 5-phosphate synthase, EC 2.6.99.2
   3-Amino-2-oxopropyl phosphate + 1-deoxy-D-xylulose 5-phosphate -> 2 H2O + H+ + Pyridoxine 5-phosphate + phosphate  (cytosol)
   Genes: 886718.3.2825.peg

2. Pyridoxine 5-Phosphate Oxidase, EC 1.4.3.5
   O2 + Pyridoxine 5-phosphate -> Hydrogen peroxide + Pyridoxal 5-phosphate  (cytosol)
   Genes: 886718.3.2525.peg

3. Pyridoxal 5-Phosphate Phosphatase, EC 3.1.3.74
   H2O + Pyridoxal 5-phosphate -> phosphate + Pyridoxal  (cytosol)
   Genes: 886718.3.1802_16.peg or 886718.3.644_16.peg

4. Pyridoxal Kinase, EC 2.7.1.35
   ATP + Pyridoxal -> ADP + H+ + Pyridoxal 5-phosphate  (cytosol)
   Genes: 886718.3.2523_11.peg or 886718.3.78_11.peg

5. pyridoxine 5-phosphate oxidase (anaerboic, EC 1.4.3.5
   NAD+ + Pyridoxine 5-phosphate -> H+ + NADH + Pyridoxal 5-phosphate  (cytosol)

6. Erythronate 4-phosphate (4per) dehydrogenase, EC 1.1.1.290
   4-Phospho-D-erythronate + NAD+ <-> H+ + NADH + 2-Oxo-3-hydroxy-4-phosphobutanoate  (cytosol)
   Genes: 886718.3.233_3.peg

7. O-Phospho-4-hydroxy-L-threonine:2-oxoglutarate aminotransferase, EC 2.6.1.52
   L-glutamate + 2-Oxo-3-hydroxy-4-phosphobutanoate <-> 2-Oxoglutarate + O-Phospho-4-hydroxy-L-threonine  (cytosol)
   Genes: 886718.3.4009.peg

8. 4-Hydroxy-L-threonine synthase, EC 4.2.3.1
   H2O + O-Phospho-4-hydroxy-L-threonine -> 4-Hydroxy-L-threonine + phosphate  (cytosol)
   Genes: SEEE1559_RS25995

9. NAD-dependent threonine 4-phosphate dehydrogenase, EC 1.1.1.262
   NAD+ + O-Phospho-4-hydroxy-L-threonine <-> 2-Amino-3-oxo-4-phosphonooxybutyrate + H+ + NADH  (cytosol)
   Genes: 886718.3.970_6.peg

10. Pyridoxine biosynthesis glutamine amidotransferase, EC 2.4.2.-
   Glyceraldehyde 3-phosphate + L-glutamine + D-ribulose 5-phosphate(2-) -> L-glutamate + 3 H2O + H+ + phosphate + Pyridoxal 5-phosphate  (cytosol)

11. Pyridoxamine Kinase, EC 2.7.1.35
   ATP + Pyridoxamine -> ADP + H+ + Pyridoxamine 5-phosphate  (cytosol)
   Genes: SEEE1559_RS36120 or SEEE1559_RS24665

12. Pyridoxamine 5-Phosphate Oxidase, EC 1.4.3.5
   H2O + O2 + Pyridoxamine 5-phosphate -> Hydrogen peroxide + Ammonium + Pyridoxal 5-phosphate  (cytosol)
   Genes: SEEE1559_RS36130

13. Pyridoxine Kinase, EC 2.7.1.35
   ATP + Pyridoxine -> ADP + H+ + Pyridoxine 5-phosphate  (cytosol)
   Genes: SEEE1559_RS24665 or SEEE1559_RS36120

Subsystem: Vitamin B6 metabolism